1659.4 (emmamglass/PATHGENN): Exchange and demand reactions
Organism: Actinomyces israelii
44 reactions.

Boundary reactions, extracellular, both ways: Na+; Fe2+; Oxaloacetate; Cl-; L-Phenylalanine; L-Valine; L-Cysteine; BIOT; L-Tyrosine; Mn2+; Mg; K+; L-Tryptophan; L-Leucine; Thiamin; Citrate; Pyridoxol; Phosphate; Ca2+; Cytidine; L-Proline; D-Fructose; Folate; PAN; Co2+; L-Methionine; Riboflavin; H+; H2O; L-Alanine; L-Arginine; L-Asparagine; L-Aspartate; L-Glutamine; L-Glutamate; Glycine; L-Histidine; L-Isoleucine; L-Lysine; L-Serine; L-Threonine; D-Glucose; Guanosine.

Boundary reactions, cytosol, leaves the system: Biomass.